One subsystem of Lactobacillus aviarius strain UMNLAv76 (Tjmoutinho/Lactobacillus), a genome-scale metabolic model of Ligilactobacillus aviarius: 12 reactions and 14 genes.
The model file names no subsystems; reactions are grouped by the subsystem or pathway that their identifiers have in BiGG, VMH, KEGG or MetaCyc, so a group may be only a fragment of its pathway.

reaction | equation | compartment | EC | gene rule | PMID
CDP-3,6-dideoxy-D-glucose 2-epimerase | CDPparatose <=> CDPtyvelose | cytosol | 5.1.3.10 | 1606__SBML_DOTASBML_DOT__peg_._225 | -
N-Acetyl-D-glucosamine-6-phosphate amidohydrolase | H2O + N-Acetyl-D-glucosamine 6-phosphate <=> Acetate + D-Glucosamine phosphate | cytosol | 3.5.1.25 | 1606__SBML_DOTASBML_DOT__peg_._1524 | -
D-glucosamine-6-phosphate aminohydrolase (ketol isomerizing) | H2O + D-Glucosamine phosphate => NH3 + D-fructose-6-phosphate | cytosol | 3.5.99.6 | 1606__SBML_DOTASBML_DOT__peg_._1055 | -
D-Glucosamine 1-phosphate 1,6-phosphomutase | D-Glucosamine1-phosphate <=> D-Glucosamine phosphate | cytosol | 5.4.2.10 | 1606__SBML_DOTASBML_DOT__peg_._1459 or 1606__SBML_DOTASBML_DOT__peg_._712 | -
UDP-N-acetylmuramate:NADP+ oxidoreductase | NADP + UDP-MurNAc <=> NADPH + H+ + UDP-N-acetylglucosamine enolpyruvate | cytosol | 1.1.1.158, 1.3.1.98 | 1606__SBML_DOTASBML_DOT__peg_._711 | -
Phosphoenolpyruvate:UDP-N-acetyl-D-glucosamine 1-carboxyvinyl-transferase | UDP-N-acetylglucosamine + Phosphoenolpyruvate <=> Phosphate + UDP-N-acetylglucosamine enolpyruvate | cytosol | 2.5.1.7 | 1606__SBML_DOTASBML_DOT__peg_._269 or 1606__SBML_DOTASBML_DOT__peg_._744 | -
Acetyl-CoA:D-glucosamine-1-phosphate N-acetyltransferase | Acetyl-CoA + D-Glucosamine1-phosphate => CoA + H+ + N-Acetyl-D-glucosamine1-phosphate | cytosol | 2.3.1.157 | 1606__SBML_DOTASBML_DOT__peg_._261 and 1606__SBML_DOTASBML_DOT__peg_._261 | -
UTP:N-acetyl-alpha-D-glucosamine-1-phosphate uridylyltransferase | UTP + N-Acetyl-D-glucosamine1-phosphate <=> PPi + UDP-N-acetylglucosamine | cytosol | 2.7.7.23 | 1606__SBML_DOTASBML_DOT__peg_._261 and 1606__SBML_DOTASBML_DOT__peg_._261 | -
UDP-N-acetyl-D-glucosamine 2-epimerase | H2O + UDP-N-acetylglucosamine => UDP + N-Acetyl-D-mannosamine | cytosol | 3.2.1.183, 5.1.3.14 | 1606__SBML_DOTASBML_DOT__peg_._225 | -
UDP-N-acetyl-D-glucosamine 4-epimerase | UDP-N-acetylglucosamine <=> UDP-N-acetyl-D-galactosamine | cytosol | 5.1.3.2, 5.1.3.7 | 1606__SBML_DOTASBML_DOT__peg_._1103 or 1606__SBML_DOTASBML_DOT__peg_._1248 or 1606__SBML_DOTASBML_DOT__peg_._1250 or 1606__SBML_DOTASBML_DOT__peg_._1407 | -
UDP-N-acetyl-D-glucosamine 2-epimerase | UDP-N-acetylglucosamine <=> UDP-N-acetyl-D-mannosamine | cytosol | 5.1.3.14 | 1606__SBML_DOTASBML_DOT__peg_._225 | -
ATP:D-galacturonate 1-phosphotransferase | ATP + D-Galacturonate <=> ADP + H+ + D-Galacturonate 1-phosphate | cytosol | 2.7.1.44 | 1606__SBML_DOTASBML_DOT__peg_._467 | -

Genes: 1606__SBML_DOTASBML_DOT__peg_._225, 1606__SBML_DOTASBML_DOT__peg_._1103, 1606__SBML_DOTASBML_DOT__peg_._1248, 1606__SBML_DOTASBML_DOT__peg_._1250, 1606__SBML_DOTASBML_DOT__peg_._1407, 1606__SBML_DOTASBML_DOT__peg_._1524, 1606__SBML_DOTASBML_DOT__peg_._1055, 1606__SBML_DOTASBML_DOT__peg_._711, 1606__SBML_DOTASBML_DOT__peg_._269, 1606__SBML_DOTASBML_DOT__peg_._744, 1606__SBML_DOTASBML_DOT__peg_._261, 1606__SBML_DOTASBML_DOT__peg_._467, 1606__SBML_DOTASBML_DOT__peg_._1459, 1606__SBML_DOTASBML_DOT__peg_._712

Subsystem: Amino sugar and nucleotide sugar metabolism